One subsystem of Leaf61 (apachecolab/GEM-Generation-Pipeline), a genome-scale metabolic model of an organism or community that the file does not name: 241 reactions and 169 genes (part 1 of 2).

- 4-Hydroxybenzoate [extracellular space] ⇌ 4-Hydroxybenzoate [periplasm]. 4-Hydroxybenzoate transport (extracellular), encoded by WP_056138937.1 or WP_162241442.1.
- Acetaldehyde [extracellular space] ⇌ Acetaldehyde [cytosol]. Acetaldehyde reversible transport, spontaneous (no gene).
- N-Acetyl-D-glucosamine [extracellular space] + Phosphoenolpyruvate [cytosol] → N-Acetyl-D-glucosamine 6-phosphate [cytosol] + Pyruvate [cytosol]. N-Acetyl-D-glucosamine transport via PEP:Pyr PTS, encoded by WP_019924464.1 or WP_056141847.1 or (WP_019924464.1 and WP_056141847.1).
- D-Galactose [extracellular space] + Phosphoenolpyruvate [cytosol] ⇌ D-Galactose 6-phosphate [cytosol] + Pyruvate [cytosol]. Galactose transport via PTS, encoded by WP_019924464.1 and WP_056141847.1.
- Acetate [periplasm] + H+ [periplasm] → Acetate [cytosol] + H+ [cytosol]. Acetate reversible transport via proton symport (periplasm), encoded by WP_056138028.1.
- Adenine [extracellular space] ⇌ Adenine [periplasm]. Adenine transport via diffusion (extracellular to periplasm), no gene assigned.
- Allantoin [extracellular space] + H+ [extracellular space] → Allantoin [cytosol] + H+ [cytosol]. Allantoin transport in via proton symport, encoded by WP_056137560.1.
- AMP [extracellular space] ⇌ AMP [periplasm]. AMP transport via diffusion (extracellular to periplasm), no gene assigned.
- ATP + H+ + Pantetheine 4'-phosphate → Dephospho-CoA + Diphosphate in the cytosol. ATP:pantetheine-4'-phosphate adenylyltransferase (EC 2.7.7.3), encoded by WP_019924066.1.
- Arbutin [extracellular space] + Phosphoenolpyruvate [cytosol] → Arbutin 6-phosphate [cytosol] + Pyruvate [cytosol]. Arbutin transport via PEPPyr PTS, encoded by WP_056141847.1 or (WP_019924464.1 and WP_056141847.1).
- L-Arabinose [extracellular space] + H+ [extracellular space] → L-Arabinose [cytosol] + H+ [cytosol]. L-arabinose transport via proton symport, encoded by WP_019922402.1.
- L-Arginine [extracellular space] + H+ [extracellular space] → L-Arginine [cytosol] + H+ [cytosol]. L arganine reversible transport via proton symport, encoded by WP_019921243.1.
- L-Asparagine [extracellular space] ⇌ L-Asparagine [periplasm]. L-asparagine transport via diffusion (extracellular to periplasm), no gene assigned.
- Arsenate [extracellular space] ⇌ Arsenate [periplasm]. Arsenate transporter (extracellular to periplasm), encoded by WP_056138937.1 or WP_162241442.1.
- L-Aspartate [periplasm] + 2 H+ [periplasm] → L-Aspartate [cytosol] + 2 H+ [cytosol]. Aspartate transport via proton symport (2 H) (periplasm), encoded by WP_056147812.1.
- L-Aspartate [periplasm] ⇌ L-Aspartate [cytosol]. L-aspartate uptake via facillitated diffusion, no gene assigned.
- ADP [cytosol] + 4 H+ [periplasm] + Phosphate [cytosol] ⇌ ATP [cytosol] + H_2O [cytosol] + 3 H+ [cytosol]. ATP synthase (four protons for one ATP) (periplasm) (EC 3.6.3.14), encoded by (WP_019924041.1 and WP_019924044.1 and WP_056142632.1 and WP_056142634.1 and WP_056142637.1) or (WP_019924041.1 and WP_026637682.1 and WP_026637683.1 and WP_056142629.1 and WP_056142632.1 and WP_056142634.1).
- S-Adenosyl-L-homocysteine + H_2O ⇌ Adenosine + L-Homocysteine in the cytosol. Adenosylhomocysteinase (EC 3.3.1.1), encoded by WP_056146710.1.
- Gly pro L C7H12N2O3 + H_2O → Glycine + H+ + L-Proline in the cytosol. Aminopeptidase, encoded by WP_056137845.1.
- L-Arginine [extracellular space] + ATP [cytosol] + H_2O [cytosol] → ADP [cytosol] + L-Arginine [cytosol] + H+ [cytosol] + Phosphate [cytosol]. L-arginine transport via ABC system (EC 3.6.3.21), encoded by WP_056137635.1 or WP_056138112.1.
- L-Asparagine [extracellular space] + ATP [cytosol] + H_2O [cytosol] → ADP [cytosol] + L-Asparagine [cytosol] + H+ [cytosol] + Phosphate [cytosol]. L-asparagine transport via ABC system, encoded by WP_056137635.1.
- L-Aspartate [extracellular space] + ATP [cytosol] + H_2O [cytosol] → ADP [cytosol] + L-Aspartate [cytosol] + H+ [cytosol] + Phosphate [cytosol]. L-aspartate transport via ABC system (EC 3.6.3.21), encoded by WP_056137635.1 or (WP_056138319.1 and WP_056138324.1).
- L-Aspartate [periplasm] + ATP [cytosol] + H_2O [cytosol] → ADP [cytosol] + L-Aspartate [cytosol] + H+ [cytosol] + Phosphate [cytosol]. L-aspartate transport via ABC system (periplasm) (EC 3.6.3.21), encoded by (WP_056138319.1 and WP_056138320.1 and WP_056138322.1) or (WP_056138319.1 and WP_056138320.1 and WP_056138322.1 and WP_056138324.1).
- ATP [cytosol] + Calcium [extracellular space] + H_2O [cytosol] → ADP [cytosol] + Calcium [cytosol] + H+ [cytosol] + Phosphate [cytosol]. Calcium transport via ABC system (EC 3.6.3.8), encoded by WP_056146544.1.
- ATP [cytosol] + Choline [extracellular space] + H_2O [cytosol] → ADP [cytosol] + Choline [cytosol] + H+ [cytosol] + Phosphate [cytosol]. Choline transport via ABC system, encoded by WP_056139845.1 or WP_082488540.1 or (WP_056145968.1 and WP_082488540.1).
- ATP [cytosol] + Chsterol c [extracellular space] + H_2O [cytosol] → ADP [cytosol] + Chsterol c [cytosol] + H+ [cytosol] + Phosphate [cytosol]. MNXR1163, no gene assigned.
- ATP [cytosol] + Cobalt [extracellular space] + H_2O [cytosol] → ADP [cytosol] + Cobalt [cytosol] + H+ [cytosol] + Phosphate [cytosol]. Cobalt transport via ABC system, encoded by WP_056145251.1 or WP_056146850.1.
- ATP [cytosol] + Copper [periplasm] + H_2O [cytosol] → ADP [cytosol] + Copper [cytosol] + H+ [cytosol] + Phosphate [cytosol]. Copper transport via ABC system (periplasm) (EC 3.6.3.4), encoded by WP_056142791.1 or WP_229205192.1.
- ATP [cytosol] + Copper [cytosol] + H_2O [cytosol] → ADP [cytosol] + Copper [extracellular space] + H+ [cytosol] + Phosphate [cytosol]. Copper export via ATPase (EC 3.6.3.4), encoded by WP_056140289.1 or WP_056142791.1.
- ATP [cytosol] + Copper [extracellular space] + H_2O [cytosol] → ADP [cytosol] + Copper [cytosol] + H+ [cytosol] + Phosphate [cytosol]. Copper transport via ABC system (EC 3.6.3.4), encoded by WP_056142791.1.
- ATP [cytosol] + L-Cysteine [extracellular space] + H_2O [cytosol] → ADP [cytosol] + L-Cysteine [cytosol] + H+ [cytosol] + Phosphate [cytosol]. L-cysteine transport via ABC system (EC 3.6.3.21), encoded by WP_056137635.1 or WP_056140944.1.
- ATP [cytosol] + L-Cysteine [cytosol] + H_2O [cytosol] → ADP [cytosol] + L-Cysteine [periplasm] + H+ [cytosol] + Phosphate [cytosol]. L-cysteine export via ABC system (cytoplasm to periplasm) (EC 3.6.3.21), encoded by WP_056146397.1 or (WP_056146394.1 and WP_056146397.1).
- ATP [cytosol] + L-Cysteine [periplasm] + H_2O [cytosol] → ADP [cytosol] + L-Cysteine [cytosol] + H+ [cytosol] + Phosphate [cytosol]. L-cysteine uptake via ABC system (periplasm) (EC 3.6.3.21), encoded by WP_056145968.1 or WP_056146351.1.
- L-Cysteine [cytosol] → L-Cysteine [periplasm]. L-cysteine export via facilitated transport, encoded by WP_056138432.1 or WP_056140888.1.
- ATP [cytosol] + Cobalt [periplasm] + H_2O [cytosol] → ADP [cytosol] + Cobalt [cytosol] + H+ [cytosol] + Phosphate [cytosol]. Cobalt II transport via ABC system periplasm I, encoded by WP_056146850.1.
- D Arabinose [periplasm] + ATP [cytosol] + H_2O [cytosol] → ADP [cytosol] + D Arabinose [cytosol] + H+ [cytosol] + Phosphate [cytosol]. D-arabinose transport via ABC system (periplasm), encoded by WP_056137582.1.
- Ala L asp L [extracellular space] + ATP [cytosol] + H_2O [cytosol] → ADP [cytosol] + Ala L asp L [cytosol] + H+ [cytosol] + Phosphate [cytosol]. Dipeptide transport via ABC system  ala asp, encoded by WP_056148279.1.
- ATP [cytosol] + Gly glu L [extracellular space] + H_2O [cytosol] → ADP [cytosol] + Gly glu L [cytosol] + H+ [cytosol] + Phosphate [cytosol]. Dipeptide transport via ABC system  gly glu, encoded by WP_056148279.1.
- ATP [cytosol] + H_2O [cytosol] + Met L ala L C8H16N2O3S [extracellular space] → ADP [cytosol] + H+ [cytosol] + Met L ala L C8H16N2O3S [cytosol] + Phosphate [cytosol]. Dipeptide transport via ABC system  met ala, encoded by WP_056148279.1.
- ATP [cytosol] + Gly pro L C7H12N2O3 [extracellular space] + H_2O [cytosol] → ADP [cytosol] + Gly pro L C7H12N2O3 [cytosol] + H+ [cytosol] + Phosphate [cytosol]. Dipeptide transport via ABC system  gly pro L, encoded by WP_056148279.1.
- Ala L glu L [extracellular space] + ATP [cytosol] + H_2O [cytosol] → ADP [cytosol] + Ala L glu L [cytosol] + H+ [cytosol] + Phosphate [cytosol]. Dipeptide transport via ABC system  ala glu, encoded by WP_056148279.1.
- ATP [cytosol] + Gly asn L [extracellular space] + H_2O [cytosol] → ADP [cytosol] + Gly asn L [cytosol] + H+ [cytosol] + Phosphate [cytosol]. Dipeptide transport via ABC system  gly asn, encoded by WP_056148279.1.
- ATP [cytosol] + Deoxyribose [extracellular space] + H_2O [cytosol] → ADP [cytosol] + Deoxyribose [cytosol] + H+ [cytosol] + Phosphate [cytosol]. Deoxyribose transport via ABC system, encoded by WP_056137580.1 and WP_056138994.1 and WP_056145537.1.
- ATP [cytosol] + Iron (II) [extracellular space] + H_2O [cytosol] → ADP [cytosol] + Iron (II) [cytosol] + H+ [cytosol] + Phosphate [cytosol]. Iron (II) transport via ABC system, encoded by WP_026637029.1 or WP_056146846.1 or WP_229204901.1.
- ATP [cytosol] + Iron (III) [extracellular space] + H_2O [cytosol] → ADP [cytosol] + Iron (III) [cytosol] + H+ [cytosol] + Phosphate [cytosol]. Iron (III) transport via ABC system (EC 3.6.3.30), encoded by WP_056139222.1 or WP_056142080.1 or WP_082488929.1 or (WP_056142080.1 and WP_082488929.1).
- ATP [cytosol] + D-Glucose [extracellular space] + H_2O [cytosol] → ADP [cytosol] + D-Glucose [cytosol] + H+ [cytosol] + Phosphate [cytosol]. D-glucose transport via ABC system (EC 3.6.3.17), encoded by WP_056147367.1 or (WP_056147367.1 and WP_056147379.1 and WP_164474787.1).
- ATP [cytosol] + L-Glutamine [extracellular space] + H_2O [cytosol] → ADP [cytosol] + L-Glutamine [cytosol] + H+ [cytosol] + Phosphate [cytosol]. L-glutamine transport via ABC system (EC 3.6.3.21), encoded by WP_056137635.1 or WP_056148217.1 or WP_229205192.1.
- ATP [cytosol] + L-Glutamine [periplasm] + H_2O [cytosol] → ADP [cytosol] + L-Glutamine [cytosol] + H+ [cytosol] + Phosphate [cytosol]. L-glutamine transport via ABC system (periplasm) (EC 3.6.3.21), encoded by WP_056137635.1 or WP_056139758.1.
- ATP [cytosol] + L-Glutamate [extracellular space] + H_2O [cytosol] → ADP [cytosol] + L-Glutamate [cytosol] + H+ [cytosol] + Phosphate [cytosol]. L-glutamate transport via ABC system (EC 3.6.3.21), encoded by WP_056137635.1 or (WP_056138319.1 and WP_056138324.1).
- 4-Aminobutanoate [cytosol] + L-Glutamate [extracellular space] ⇌ 4-Aminobutanoate [extracellular space] + L-Glutamate [cytosol]. 4-aminobutyrate/glutamate antiport, no gene assigned.
- ATP [cytosol] + L-Glutamate [periplasm] + H_2O [cytosol] → ADP [cytosol] + L-Glutamate [cytosol] + H+ [cytosol] + Phosphate [cytosol]. L-glutamate transport via ABC system (periplasm) (EC 3.6.3.21), encoded by (WP_056138319.1 and WP_056138320.1 and WP_056138322.1) or (WP_056138319.1 and WP_056138320.1 and WP_056138322.1 and WP_056138324.1).
- ATP [cytosol] + Glycine betaine [extracellular space] + H_2O [cytosol] → ADP [cytosol] + Glycine betaine [cytosol] + H+ [cytosol] + Phosphate [cytosol]. Glycine betaine transport via ABC system, encoded by WP_056139845.1 or WP_056148381.1 or WP_082488540.1 or WP_200931067.1 or (WP_056145968.1 and WP_082488540.1).
- ATP [cytosol] + Glycerol 3-phosphate [extracellular space] + H_2O [cytosol] → ADP [cytosol] + Glycerol 3-phosphate [cytosol] + H+ [cytosol] + Phosphate [cytosol]. Sn-Glycerol 3-phosphate transport via ABC system (EC 3.6.3.20), encoded by WP_164474787.1.
- ATP [cytosol] + Gly-Cys [extracellular space] + H_2O [cytosol] → ADP [cytosol] + Gly-Cys [cytosol] + Phosphate [cytosol]. Gly-Cys ABC transporters, encoded by WP_056148279.1.
- Glycylglycine + H_2O → 2 Glycine in the cytosol. Hydrolysis of glycylycine for uptake, encoded by WP_056139159.1 or WP_056141227.1.
- ATP [cytosol] + Gly-Tyr [extracellular space] + H_2O [cytosol] → ADP [cytosol] + Gly-Tyr [cytosol] + Phosphate [cytosol]. Gly-Try ABC transporters, encoded by WP_056148279.1.
- H_2O [extracellular space] ⇌ H_2O [cytosol]. H2O transport via diffusion, spontaneous (no gene).
- H_2O [periplasm] ⇌ H_2O [cytosol]. H2O transport via diffusion (periplasm), spontaneous (no gene).
- ATP [cytosol] + H_2O [cytosol] + Protoheme [extracellular space] → ADP [cytosol] + H+ [cytosol] + Protoheme [cytosol] + Phosphate [cytosol]. Heme transport via ABC system (EC 3.6.3.41), encoded by WP_056143078.1.
- Protoheme [extracellular space] ⇌ Protoheme [cytosol]. Heme transport, encoded by WP_056146190.1.
- ATP [cytosol] + H_2O [cytosol] + Hexanesulfonate [extracellular space] → ADP [cytosol] + H+ [cytosol] + Hexanesulfonate [cytosol] + Phosphate [cytosol]. Hexanesulfonate transport via ABC system, encoded by WP_056143078.1 and WP_056144381.1.
- ATP [cytosol] + H_2O [cytosol] + L-Histidine [extracellular space] → ADP [cytosol] + H+ [cytosol] + L-Histidine [cytosol] + Phosphate [cytosol]. L-histidine transport via ABC system (EC 3.6.3.21), encoded by WP_056137635.1.
- ATP [cytosol] + H_2O [cytosol] + L-Histidine [periplasm] → ADP [cytosol] + H+ [cytosol] + L-Histidine [cytosol] + Phosphate [cytosol]. L-histidine transport via ABC system (periplasm) (EC 3.6.3.21), encoded by WP_056142398.1 and WP_229205192.1.
- ATP [cytosol] + H_2O [cytosol] + Potassium [periplasm] → ADP [cytosol] + H+ [periplasm] + Potassium [cytosol] + Phosphate [cytosol]. H+/K+ gastric/non-gastric P-ATPase and ABC ATPase (periplasm) (EC 3.6.3.10, 3.6.3.12), encoded by WP_056137809.1.
- H+ [periplasm] + Potassium [cytosol] → H+ [cytosol] + Potassium [periplasm]. Potassium transport out via proton antiport (periplasm), encoded by WP_056139699.1 or WP_056142469.1 or WP_056144134.1 or WP_056146858.1.
- Cadmium [cytosol] + H+ [periplasm] + Potassium [periplasm] → Cadmium [periplasm] + H+ [cytosol] + Potassium [cytosol]. Cadmium (Cd+2) transport out via proton antiport (periplasm), encoded by WP_056137968.1 or WP_156368729.1 or (WP_056147397.1 and WP_162241431.1).
- ATP [cytosol] + H_2O [cytosol] + Potassium [periplasm] → ADP [cytosol] + H+ [cytosol] + Potassium [cytosol] + Phosphate [cytosol]. Potassium ABC transporter (periplasm) (EC 3.6.3.10, 3.6.3.12), encoded by WP_056137807.1 or (WP_056137811.1 and WP_056137813.1) or (WP_056137809.1 and WP_056137811.1 and WP_056137813.1).
- H+ [periplasm] + Potassium [periplasm] + Zinc [cytosol] → H+ [cytosol] + Potassium [cytosol] + Zinc [periplasm]. Zinc transport out via antiport (periplasm), encoded by WP_056137968.1 or WP_156368729.1 or (WP_056147397.1 and WP_162241431.1).
- ATP [cytosol] + H_2O [cytosol] + L-Isoleucine [extracellular space] → ADP [cytosol] + H+ [cytosol] + L-Isoleucine [cytosol] + Phosphate [cytosol]. L-isoleucine transport via ABC system, encoded by WP_056137635.1 or (WP_056140894.1 and WP_056140901.1 and WP_056142663.1 and WP_200931105.1).
- L-alanine-L-glutamate + H_2O → L-Alanine + L-Glutamate in the cytosol. L-alanyl-gamma-L-glutamate peptidase (EC 3.4.13.18), encoded by WP_056139159.1 or WP_056141227.1.
- ATP [cytosol] + H_2O [cytosol] + Lactose [extracellular space] → ADP [cytosol] + H+ [cytosol] + Lactose [cytosol] + Phosphate [cytosol]. Lactose transport via ABC system (import), encoded by WP_164474787.1.
- L-Cysteate [extracellular space] + ATP [cytosol] + H_2O [cytosol] → L-Cysteate [cytosol] + ADP [cytosol] + H+ [cytosol] + Phosphate [cytosol]. Cysteate transport via ABC system, encoded by WP_056143078.1 and WP_056144381.1.
- L-Cysteate [periplasm] + ATP [cytosol] + H_2O [cytosol] → L-Cysteate [cytosol] + ADP [cytosol] + H+ [cytosol] + Phosphate [cytosol]. L-cysteate transport via ABC system (periplasm), encoded by WP_056137773.1 and WP_056137775.1 and WP_056137777.1.
- H_2O + Leucylleucine ⇌ 2 L-Leucine in the cytosol. Hydrolysis of Leucylleucine in the small intestine for cellular uptake (EC 3.4.13), encoded by WP_056139159.1 or WP_056141227.1.
- ATP [cytosol] + H_2O [cytosol] + L-Leucine [extracellular space] → ADP [cytosol] + H+ [cytosol] + L-Leucine [cytosol] + Phosphate [cytosol]. L-leucine transport via ABC system, encoded by WP_056137635.1 or (WP_056140894.1 and WP_056140901.1 and WP_056142663.1 and WP_200931105.1).
- ATP [cytosol] + H_2O [cytosol] + L-Lysine [extracellular space] → ADP [cytosol] + H+ [cytosol] + L-Lysine [cytosol] + Phosphate [cytosol]. L-lysine transport via ABC system (EC 3.6.3.21), encoded by WP_056137635.1.
- H+ [periplasm] + L-Lysine [cytosol] → H+ [cytosol] + L-Lysine [periplasm]. L-lysine transport out via proton antiport (cytoplasm to periplasm), encoded by WP_056145997.1.
- H+ [extracellular space] + L-Lysine [cytosol] → H+ [cytosol] + L-Lysine [extracellular space]. L lysine transport out via proton antiport reversible, encoded by WP_056141407.1 or WP_056145997.1 or WP_082488395.1.
- ATP [cytosol] + H_2O [cytosol] + Maltohexaose [periplasm] → ADP [cytosol] + H+ [cytosol] + Maltohexaose [cytosol] + Phosphate [cytosol]. Maltohexaose transport via ABC system (periplasm), encoded by WP_056147367.1.
- ATP [cytosol] + H_2O [cytosol] + Maltose [extracellular space] → ADP [cytosol] + H+ [cytosol] + Maltose [cytosol] + Phosphate [cytosol]. Maltose transport via ABC system (EC 3.6.3.19), encoded by WP_056147367.1 or WP_056147382.1 or (WP_056147367.1 and WP_056147379.1 and WP_164474787.1).
- ATP [cytosol] + H_2O [cytosol] + D-Methionine [extracellular space] → ADP [cytosol] + H+ [cytosol] + D-Methionine [cytosol] + Phosphate [cytosol]. D-methionine transport via ABC system, encoded by WP_056137635.1 or WP_056139692.1 or (WP_056139692.1 and WP_056139693.1) or (WP_056139692.1 and WP_056139732.1).
- ATP [cytosol] + H_2O [cytosol] + L methionine R oxide [extracellular space] → ADP [cytosol] + H+ [cytosol] + L methionine R oxide [cytosol] + Phosphate [cytosol]. L methionine R oxide transport via ABC system, encoded by WP_056139692.1.
- ATP [cytosol] + H_2O [cytosol] + L-Methionine [extracellular space] → ADP [cytosol] + H+ [cytosol] + L-Methionine [cytosol] + Phosphate [cytosol]. L-methionine transport via ABC system, encoded by WP_056137635.1 or WP_056139692.1 or WP_056139732.1 or (WP_056139692.1 and WP_056139732.1).
- ATP [cytosol] + H_2O [cytosol] + Magnesium [periplasm] → ADP [cytosol] + H+ [cytosol] + Magnesium [cytosol] + Phosphate [cytosol]. Magnesium (Mg+2) ABC transporter (ubtake, periplasm) (EC 3.6.3.2), encoded by WP_019924005.1.
- Magnesium [cytosol] ⇌ Magnesium [extracellular space]. Magnesium transport in/out via permease (no H+), encoded by WP_019924005.1 or WP_056146185.1.
- ATP [cytosol] + H_2O [cytosol] + Manganese [extracellular space] → ADP [cytosol] + H+ [cytosol] + Manganese [cytosol] + Phosphate [cytosol]. Manganese transport via ABC system (EC 3.6.3.35), encoded by WP_056143107.1 or WP_056148381.1.
- ATP [cytosol] + H_2O [cytosol] + Manganese [periplasm] → ADP [cytosol] + H+ [cytosol] + Manganese [cytosol] + Phosphate [cytosol]. Manganese Mn2 transport via ABC system periplasm (EC 3.6.3.35), encoded by WP_056142551.1 or WP_229205192.1.
- ATP [cytosol] + H_2O [cytosol] + Molybdate [extracellular space] → ADP [cytosol] + H+ [cytosol] + Molybdate [cytosol] + Phosphate [cytosol]. Molybdate transport via ABC system (EC 3.6.3.29), encoded by WP_056138762.1 or WP_056138764.1 or WP_056146850.1 or (WP_056138762.1 and WP_056138764.1) or (WP_056138762.1 and WP_056138911.1) or (WP_056138762.1 and WP_229204924.1) or (WP_056138762.1 and WP_056138764.1 and WP_056138911.1) or (WP_056138762.1 and WP_056138764.1 and WP_229204924.1) or (WP_056138762.1 and WP_056138911.1 and WP_229204924.1) or (WP_056138762.1 and WP_056138764.1 and WP_056138911.1 and WP_229204924.1).
- ATP [cytosol] + H_2O [cytosol] + Methanesulfonate [extracellular space] → ADP [cytosol] + H+ [cytosol] + Methanesulfonate [cytosol] + Phosphate [cytosol]. Methanesulfonate transport via ABC system, encoded by WP_056143078.1 and WP_056144381.1.
- ATP [cytosol] + H_2O [cytosol] + Sodium [cytosol] → ADP [cytosol] + H+ [cytosol] + Sodium [extracellular space] + Phosphate [cytosol]. Sodium transport out via ABC system (EC 3.6.3.15, 3.6.3.7), encoded by WP_229205039.1.
- ATP [cytosol] + H_2O [cytosol] + Nickel [extracellular space] → ADP [cytosol] + H+ [cytosol] + Nickel [cytosol] + Phosphate [cytosol]. Nickel transport via ABC system (EC 3.6.3.24), encoded by WP_056145678.1.
- ATP [cytosol] + H_2O [cytosol] + Nitrate [extracellular space] → ADP [cytosol] + H+ [cytosol] + Nitrate [cytosol] + Phosphate [cytosol]. NO3abc, encoded by WP_056137777.1.
- ATP [cytosol] + H_2O [cytosol] + Nitrate [periplasm] → ADP [cytosol] + H+ [cytosol] + Nitrate [cytosol] + Phosphate [cytosol]. Nitrate transport via ABC system (periplasm) (EC 3.6.3.26), encoded by WP_056137773.1 or WP_056138073.1 or (WP_056137773.1 and WP_056138073.1) or (WP_056138073.1 and WP_056138074.1) or (WP_056138073.1 and WP_056138075.1) or (WP_056137773.1 and WP_056138073.1 and WP_056138074.1) or (WP_056137773.1 and WP_056138073.1 and WP_056138075.1) or (WP_056138073.1 and WP_056138074.1 and WP_056138075.1) or (WP_056140466.1 and WP_056140469.1 and WP_056140472.1) or (WP_056137773.1 and WP_056138073.1 and WP_056138074.1 and WP_056138075.1).
- ATP [cytosol] + H_2O [cytosol] + L-Proline [extracellular space] → ADP [cytosol] + H+ [cytosol] + Phosphate [cytosol] + L-Proline [cytosol]. L-proline transport via ABC system, encoded by WP_056137635.1 or WP_056148381.1 or WP_082488540.1 or WP_200931067.1.
- ATP [cytosol] + H_2O [cytosol] + Putrescine [extracellular space] → ADP [cytosol] + H+ [cytosol] + Phosphate [cytosol] + Putrescine [cytosol]. Putrescine transport via ABC system (EC 3.6.3.31), encoded by WP_056138061.1 or WP_056139222.1 or WP_056145968.1.
- ATP [cytosol] + H_2O [cytosol] + Putrescine [periplasm] → ADP [cytosol] + H+ [cytosol] + Phosphate [cytosol] + Putrescine [cytosol]. Putrescine transport via ABC system (periplasm) (EC 3.6.3.31), encoded by WP_056139222.1 or WP_056148381.1 or (WP_019923761.1 and WP_056138059.1 and WP_056138061.1) or (WP_019923761.1 and WP_056138059.1 and WP_056138061.1 and WP_056138594.1).
- ATP [cytosol] + H_2O [cytosol] + D-Ribose [extracellular space] → ADP [cytosol] + H+ [cytosol] + Phosphate [cytosol] + D-Ribose [cytosol]. D-ribose transport via ABC system (EC 3.6.3.17), encoded by WP_056147367.1 or WP_162241461.1 or (WP_056137580.1 and WP_056145537.1) or (WP_056143636.1 and WP_162241461.1) or (WP_056137580.1 and WP_056138994.1 and WP_056145537.1) or (WP_056147367.1 and WP_056147379.1 and WP_164474787.1).
- ATP [cytosol] + H_2O [cytosol] + D-Ribose [cytosol] → ADP [cytosol] + H+ [cytosol] + Phosphate [cytosol] + D-Ribose [extracellular space]. D ribose transport out via ABC system, encoded by WP_056137580.1 and WP_056138994.1 and WP_056145537.1.
- D-Ribose [extracellular space] ⇌ D-Ribose [periplasm]. Ribose transport via diffusion (extracellular to periplasm), no gene assigned.
- ATP [cytosol] + H_2O [cytosol] + Spermidine [extracellular space] → ADP [cytosol] + H+ [cytosol] + Phosphate [cytosol] + Spermidine [cytosol]. Spermidine transport via ABC system (EC 3.6.3.31), encoded by WP_056139222.1.
- ATP [cytosol] + H_2O [cytosol] + Spermidine [periplasm] → ADP [cytosol] + H+ [cytosol] + Phosphate [cytosol] + Spermidine [cytosol]. Spermidine transport via ABC system (periplasm) (EC 3.6.3.31), encoded by WP_056139222.1 or WP_056148381.1.
- ATP [cytosol] + H_2O [cytosol] + Sulfate [extracellular space] → ADP [cytosol] + H+ [cytosol] + Phosphate [cytosol] + Sulfate [cytosol]. Sulfate transport via ABC system (EC 3.6.3.25), encoded by WP_056138762.1 or WP_056139222.1 or (WP_056138762.1 and WP_056138764.1) or (WP_056138762.1 and WP_056138911.1) or (WP_056138762.1 and WP_229204924.1) or (WP_056139222.1 and WP_056146115.1) or (WP_056138762.1 and WP_056138764.1 and WP_056138911.1) or (WP_056138762.1 and WP_056138764.1 and WP_229204924.1) or (WP_056138762.1 and WP_056138911.1 and WP_229204924.1) or (WP_056140866.1 and WP_056140868.1 and WP_056140870.1) or (WP_056138762.1 and WP_056138764.1 and WP_056138911.1 and WP_229204924.1).
- ATP [cytosol] + H_2O [cytosol] + Taurine [extracellular space] → ADP [cytosol] + H+ [cytosol] + Phosphate [cytosol] + Taurine [cytosol]. Taurine transport via ABC system (EC 3.6.3.36), encoded by WP_056137773.1 or (WP_056139685.1 and WP_056139686.1) or (WP_056143078.1 and WP_056144381.1) or (WP_056139685.1 and WP_056139686.1 and WP_056144394.1).

Subsystem: Transport